Pathway: Biosynthesis of nucleotide sugars - Lactococcus allomyrinae
KEGG pathway lact01250
Organism: Lactococcus allomyrinae (Prokaryotes > Bacteria > Bacilli > Lactococcus)
Derived from the reference map by orthology, which does not show that the pathway is active here.
Class: Pathway map

dTDP-L-Rha biosynthesis, Glc-1P => dTDP-L-Rha (module M00793, complete in this genome)
1) D-Glucose 1-phosphate => dTDP-glucose. dTTP + D-Glucose 1-phosphate <=> Diphosphate + dTDP-glucose (R02328, EC 2.7.7.24). Catalysed by glucose-1-phosphate thymidylyltransferase: rfbA (D7I46_11115).
2) dTDP-glucose => dTDP-4-oxo-6-deoxy-D-glucose. dTDP-glucose <=> dTDP-4-oxo-6-deoxy-D-glucose + H2O (R06513, EC 4.2.1.46). Catalysed by dTDP-glucose 4,6-dehydratase: rfbB (D7I46_11130).
3) dTDP-4-oxo-6-deoxy-D-glucose <=> dTDP-4-dehydro-beta-L-rhamnose (R06514, EC 5.1.3.13). Catalysed by dTDP-4-dehydrorhamnose 3,5-epimerase: D7I46_11120.
4) dTDP-4-dehydro-beta-L-rhamnose => dTDP-L-rhamnose. dTDP-L-rhamnose + NADP+ <=> dTDP-4-dehydro-beta-L-rhamnose + NADPH + H+ (R02777, EC 1.1.1.133). Catalysed by dTDP-4-dehydrorhamnose reductase: rfbD (D7I46_11135).

UDP-Gal biosynthesis, Gal => UDP-Gal (module M00554, complete in this genome)
1) alpha-D-Galactose => alpha-D-Galactose 1-phosphate. ATP + alpha-D-Galactose <=> ADP + alpha-D-Galactose 1-phosphate (R01092, EC 2.7.1.6). Catalysed by galactokinase: D7I46_07880.
2) alpha-D-Galactose 1-phosphate => UDP-alpha-D-galactose. UDP-glucose + alpha-D-Galactose 1-phosphate <=> D-Glucose 1-phosphate + UDP-alpha-D-galactose (R00955, EC 2.7.7.12). Catalysed by UDPglucose--hexose-1-phosphate uridylyltransferase: galT (D7I46_07875).

UDP-Galf biosynthesis, UDP-Glc => UDP-Galf (module M01004, complete in this genome)
1) UDP-glucose <=> UDP-alpha-D-galactose (R00291, EC 5.1.3.2). Catalysed by UDP-glucose 4-epimerase: D7I46_02090, galE (D7I46_07870).
2) UDP-alpha-D-galactose <=> UDP-alpha-D-galactofuranose (R00505, EC 5.4.99.9). Catalysed by UDP-galactopyranose mutase: glf (D7I46_07275).

UDP-MurNAc biosynthesis, Fru-6P => UDP-MurNAc (module M00995, partly present)
1) D-Fructose 6-phosphate => D-Glucosamine 6-phosphate. Reaction R00768. No gene is listed for this step.
2) D-Glucosamine 6-phosphate => alpha-D-Glucosamine 1-phosphate. alpha-D-Glucosamine 1-phosphate <=> D-Glucosamine 6-phosphate (R02060, EC 5.4.2.10). Catalysed by phosphoglucosamine mutase: D7I46_12700.
3) alpha-D-Glucosamine 1-phosphate => N-Acetyl-alpha-D-glucosamine 1-phosphate. Acetyl-CoA + alpha-D-Glucosamine 1-phosphate <=> CoA + N-Acetyl-alpha-D-glucosamine 1-phosphate (R05332, EC 2.3.1.157). Catalysed by bifunctional UDP-N-acetylglucosamine pyrophosphorylase / glucosamine-1-phosphate N-acetyltransferase: glmU (D7I46_07450).
4) N-Acetyl-alpha-D-glucosamine 1-phosphate => UDP-N-acetyl-alpha-D-glucosamine. UTP + N-Acetyl-alpha-D-glucosamine 1-phosphate <=> Diphosphate + UDP-N-acetyl-alpha-D-glucosamine (R00416, EC 2.7.7.23). Catalysed by bifunctional UDP-N-acetylglucosamine pyrophosphorylase / glucosamine-1-phosphate N-acetyltransferase: glmU.
5) UDP-N-acetyl-alpha-D-glucosamine => UDP-N-acetyl-3-(1-carboxyvinyl)-D-glucosamine. Phosphoenolpyruvate + UDP-N-acetyl-alpha-D-glucosamine <=> UDP-N-acetyl-3-(1-carboxyvinyl)-D-glucosamine + Orthophosphate (R00660, EC 2.5.1.7). Catalysed by UDP-N-acetylglucosamine 1-carboxyvinyltransferase: D7I46_12040.
6) UDP-N-acetyl-3-(1-carboxyvinyl)-D-glucosamine => UDP-N-acetylmuramate. UDP-N-acetylmuramate + NAD+ <=> UDP-N-acetyl-3-(1-carboxyvinyl)-D-glucosamine + NADH + H+ (R03191, EC 1.3.1.98). Catalysed by UDP-N-acetylmuramate dehydrogenase: murB (D7I46_03945). Alternatively: UDP-N-acetylmuramate + NADP+ <=> UDP-N-acetyl-3-(1-carboxyvinyl)-D-glucosamine + NADPH + H+ (R03192, EC 1.3.1.98). Catalysed by UDP-N-acetylmuramate dehydrogenase: murB.

UDP-Glc biosynthesis, Glc => UDP-Glc (module M00549, partly present)
1) alpha-D-Glucose => alpha-D-Glucose 6-phosphate. ATP + alpha-D-Glucose <=> ADP + alpha-D-Glucose 6-phosphate (R01786, EC 2.7.1.2). Catalysed by glucokinase: D7I46_08080.
2) alpha-D-Glucose 6-phosphate => D-Glucose 1-phosphate. Reaction R00959. No gene is listed for this step.
3) D-Glucose 1-phosphate => UDP-glucose. UTP + D-Glucose 1-phosphate <=> Diphosphate + UDP-glucose (R00289, EC 2.7.7.9). Catalysed by UTP--glucose-1-phosphate uridylyltransferase: galU (D7I46_03155).

Further reactions
  D-Fructose 6-phosphate <=> D-Mannose 6-phosphate. D-Mannose 6-phosphate <=> D-Fructose 6-phosphate (R00772, EC 5.3.1.8). Catalysed by mannose-6-phosphate isomerase: manA (D7I46_01885).
  D-Glucose 1-phosphate => ADP-glucose. ATP + D-Glucose 1-phosphate <=> Diphosphate + ADP-glucose (R00948, EC 2.7.7.27). Catalysed by glucose-1-phosphate adenylyltransferase: D7I46_00735, glgD (D7I46_00740).
  alpha-D-Glucose 6-phosphate <=> D-Fructose 6-phosphate (R13199, EC 5.3.1.9). Catalysed by glucose-6-phosphate isomerase: D7I46_09165.
  UDP-L-arabinose <=> UDP-L-arabinofuranose (R09009, EC 5.4.99.9). Catalysed by UDP-galactopyranose mutase: glf.
  D-Fructose => D-Fructose 6-phosphate. ATP + D-Fructose <=> ADP + D-Fructose 6-phosphate (R00760, EC 2.7.1.4). Catalysed by fructokinase: D7I46_02510.

Modules complete in this genome
  UDP-Gal biosynthesis, Gal => UDP-Gal (M00554)
  dTDP-L-Rha biosynthesis, Glc-1P => dTDP-L-Rha (M00793)
  UDP-Galf biosynthesis, UDP-Glc => UDP-Galf (M01004)
